# Carbon metabolism - Mycolicibacterium mucogenicum
KEGG pathway mmuc01200
Organism: Mycolicibacterium mucogenicum (Prokaryotes > Bacteria > Actinomycetota > Mycolicibacterium)
Projected from a reference pathway through KEGG orthologs, so not all of it need apply to this organism.
Only part of this genome's gene assignments is listed here.
Class: Pathway map

Carbon metabolism is the most basic aspect of life. This map presents an overall view of central carbon metabolism, where the number of carbons is shown for each compound denoted by a circle, excluding a cofactor (CoA, CoM, THF, or THMPT) that is replaced by an asterisk. The map contains carbon utilization pathways of glycolysis (map00010), pentose phosphate pathway (map00030), and citrate cycle (map00020), and six known carbon fixation pathways (map00710 and map00720) as well as some pathways of methane metabolism (map00680). The six carbon fixation pathways are: (1) reductive pentose phosphate cycle (Calvin cycle) in plants and cyanobacteria that perform oxygenic photosynthesis, (2) reductive citrate cycle in photosynthetic green sulfur bacteria and some chemolithoautotrophs, (3) 3-hydroxypropionate bi-cycle in photosynthetic green nonsulfur bacteria, two variants of 4-hydroxybutyrate pathways in Crenarchaeota called (4) hydroxypropionate-hydroxybutyrate cycle and (5) dicarboxylate-hydroxybutyrate cycle, and (6) reductive acetyl-CoA pathway in methanogenic bacteria.

## Pentose phosphate pathway (Pentose phosphate cycle) (module M00004, complete in this genome)
1) beta-D-Glucose 6-phosphate => D-Glucono-1,5-lactone 6-phosphate. beta-D-Glucose 6-phosphate + NADP+ <=> D-Glucono-1,5-lactone 6-phosphate + NADPH + H+ (R02736, EC 1.1.1.363, 1.1.1.49). Catalysed by glucose-6-phosphate 1-dehydrogenase: zwf (C1S78_012690), C1S78_013455. Alternatively: beta-D-Glucose 6-phosphate + NAD+ <=> D-Glucono-1,5-lactone 6-phosphate + NADH + H+ (R10907, EC 1.1.1.363). Catalysed by glucose-6-phosphate 1-dehydrogenase: zwf, C1S78_013455.
2) D-Glucono-1,5-lactone 6-phosphate => 6-Phospho-D-gluconate. D-Glucono-1,5-lactone 6-phosphate + H2O <=> 6-Phospho-D-gluconate (R02035, EC 3.1.1.31). Catalysed by 6-phosphogluconolactonase: pgl (C1S78_013445).
3) 6-Phospho-D-gluconate => D-Ribulose 5-phosphate. 6-Phospho-D-gluconate + NADP+ <=> D-Ribulose 5-phosphate + CO2 + NADPH + H+ (R01528, EC 1.1.1.44). Catalysed by 6-phosphogluconate dehydrogenase: gnd (C1S78_000015), gndA (C1S78_015610). Alternatively: 6-Phospho-D-gluconate + NAD+ <=> D-Ribulose 5-phosphate + CO2 + NADH + H+ (R10221, EC 1.1.1.343). Catalysed by 6-phosphogluconate dehydrogenase: gnd, gndA.
4) D-Ribulose 5-phosphate <=> D-Xylulose 5-phosphate (R01529, EC 5.1.3.1). Catalysed by ribulose-phosphate 3-epimerase: rpe (C1S78_013285).
5) From the product of step 3: D-Ribulose 5-phosphate <=> D-Ribose 5-phosphate. D-Ribose 5-phosphate <=> D-Ribulose 5-phosphate (R01056, EC 5.3.1.6). Catalysed by ribose 5-phosphate isomerase B: C1S78_007905.
6) D-Ribose 5-phosphate + D-Xylulose 5-phosphate <=> Sedoheptulose 7-phosphate + D-Glyceraldehyde 3-phosphate. Sedoheptulose 7-phosphate + D-Glyceraldehyde 3-phosphate <=> D-Ribose 5-phosphate + D-Xylulose 5-phosphate (R01641, EC 2.2.1.1). Catalysed by transketolase: C1S78_002530, C1S78_002535, C1S78_013465, C1S78_015100.
7) Sedoheptulose 7-phosphate + D-Glyceraldehyde 3-phosphate <=> D-Erythrose 4-phosphate + D-Fructose 6-phosphate (R08575, EC 2.2.1.2). Catalysed by transaldolase: tal (C1S78_013460).
8) D-Erythrose 4-phosphate + D-Xylulose 5-phosphate <=> D-Fructose 6-phosphate + D-Glyceraldehyde 3-phosphate. D-Fructose 6-phosphate + D-Glyceraldehyde 3-phosphate <=> D-Erythrose 4-phosphate + D-Xylulose 5-phosphate (R01067, EC 2.2.1.1). Catalysed by transketolase: C1S78_002530, C1S78_002535, C1S78_013465, C1S78_015100.
9) D-Fructose 6-phosphate <=> alpha-D-Glucose 6-phosphate. alpha-D-Glucose 6-phosphate <=> D-Fructose 6-phosphate (R13199, EC 5.3.1.9). Catalysed by glucose-6-phosphate isomerase: pgi (C1S78_004245).
10) alpha-D-Glucose 6-phosphate <=> beta-D-Glucose 6-phosphate (R02739, EC 5.3.1.9). Catalysed by glucose-6-phosphate isomerase: pgi.

## Glycolysis (Embden-Meyerhof pathway), glucose => pyruvate (module M00001, complete in this genome)
1) alpha-D-Glucose => alpha-D-Glucose 6-phosphate. ATP + alpha-D-Glucose <=> ADP + alpha-D-Glucose 6-phosphate (R01786, EC 2.7.1.2). Catalysed by glucokinase: C1S78_023220. Alternatively: Polyphosphate + alpha-D-Glucose <=> Polyphosphate + alpha-D-Glucose 6-phosphate (R02189, EC 2.7.1.63). Catalysed by polyphosphate glucokinase: C1S78_012210.
2) alpha-D-Glucose 6-phosphate <=> D-Fructose 6-phosphate. Reaction R13199 (pgi), as in step 9 of module M00004.
3) D-Fructose 6-phosphate => D-Fructose 1,6-bisphosphate. ATP + D-Fructose 6-phosphate <=> ADP + D-Fructose 1,6-bisphosphate (R00756, EC 2.7.1.11). Catalysed by ATP-dependent phosphofructokinase / diphosphate-dependent phosphofructokinase: C1S78_010545.
4) D-Fructose 1,6-bisphosphate <=> Glycerone phosphate + D-Glyceraldehyde 3-phosphate (R01068, EC 4.1.2.13). Catalysed by fructose-bisphosphate aldolase, class II: fbaA (C1S78_024960).
5) Glycerone phosphate <=> D-Glyceraldehyde 3-phosphate. D-Glyceraldehyde 3-phosphate <=> Glycerone phosphate (R01015, EC 5.3.1.1). Catalysed by triosephosphate isomerase (TIM): C1S78_013380.
6) D-Glyceraldehyde 3-phosphate <=> 3-Phospho-D-glyceroyl phosphate. D-Glyceraldehyde 3-phosphate + Orthophosphate + NAD+ <=> 3-Phospho-D-glyceroyl phosphate + NADH + H+ (R01061, EC 1.2.1.12). Catalysed by glyceraldehyde 3-phosphate dehydrogenase (phosphorylating): C1S78_014060, gap (C1S78_019620).
7) 3-Phospho-D-glyceroyl phosphate <=> 3-Phospho-D-glycerate. ATP + 3-Phospho-D-glycerate <=> ADP + 3-Phospho-D-glyceroyl phosphate (R01512, EC 2.7.2.3). Catalysed by phosphoglycerate kinase: C1S78_013375.
8) 3-Phospho-D-glycerate <=> 2-Phospho-D-glycerate. Reaction R01518.
9) 2-Phospho-D-glycerate <=> Phosphoenolpyruvate. 2-Phospho-D-glycerate <=> Phosphoenolpyruvate + H2O (R00658, EC 4.2.1.11). Catalysed by enolase 1/2/3: eno (C1S78_004785).
10) Phosphoenolpyruvate => Pyruvate. ATP + Pyruvate <=> ADP + Phosphoenolpyruvate (R00200, EC 2.7.1.40). Catalysed by pyruvate kinase: pyk (C1S78_016975).

## Glycine cleavage system (module M00621, complete in this genome)
1) Glycine + Lipoylprotein <=> [Protein]-S8-aminomethyldihydrolipoyllysine + CO2 (R03425, EC 1.4.4.2). Catalysed by glycine cleavage system P protein (glycine dehydrogenase): gcvP (C1S78_014100), gcvP (C1S78_015655).
2) [Protein]-S8-aminomethyldihydrolipoyllysine + Tetrahydrofolate <=> Dihydrolipoylprotein + 5,10-Methylenetetrahydrofolate + Ammonia (R04125, EC 2.1.2.10). Catalysed by glycine cleavage system T protein (aminomethyltransferase): gcvT (C1S78_009520), gcvT (C1S78_014105).
3) Dihydrolipoylprotein => Lipoylprotein. Dihydrolipoylprotein + NAD+ <=> Lipoylprotein + NADH + H+ (R03815, EC 1.8.1.4). Catalysed by dihydrolipoyl dehydrogenase: lpdA (C1S78_014130), lpdA (C1S78_024170).
4) From the substrate of step 2: Glycine + Tetrahydrofolate => Ammonia + 5,10-Methylenetetrahydrofolate. Glycine + Tetrahydrofolate + NAD+ <=> 5,10-Methylenetetrahydrofolate + Ammonia + CO2 + NADH + H+ (R01221, EC 1.4.1.27). Catalysed by glycine cleavage system P protein (glycine dehydrogenase): gcvP; dihydrolipoyl dehydrogenase: lpdA; glycine cleavage system T protein (aminomethyltransferase): gcvT; glycine cleavage system H protein: gcvH (C1S78_014110), gcvH (C1S78_015680).

## Propanoyl-CoA metabolism, propanoyl-CoA => succinyl-CoA (module M00741, complete in this genome)
1) Propanoyl-CoA => (S)-Methylmalonyl-CoA. ATP + Propanoyl-CoA + HCO3- <=> ADP + Orthophosphate + (S)-Methylmalonyl-CoA (R01859, EC 6.4.1.3). Catalysed by propionyl-CoA carboxylase alpha subunit: C1S78_004405; acetyl-CoA/propionyl-CoA/long-chain acyl-CoA carboxylase, biotin carboxylase, biotin carboxyl carrier protein: C1S78_020710; acetyl-CoA/propionyl-CoA carboxylase carboxyl transferase subunit: C1S78_009085.
2) (S)-Methylmalonyl-CoA => (R)-Methylmalonyl-CoA. (R)-Methylmalonyl-CoA <=> (S)-Methylmalonyl-CoA (R02765, EC 5.1.99.1). Catalysed by methylmalonyl-CoA/ethylmalonyl-CoA epimerase: mce (C1S78_006920).
3) (R)-Methylmalonyl-CoA <=> Succinyl-CoA (R00833, EC 5.4.99.2). Catalysed by methylmalonyl-CoA mutase: mutA (C1S78_013685), scpA (C1S78_013690); methylmalonyl-CoA mutase, N-terminal domain: C1S78_018695; methylmalonyl-CoA mutase, C-terminal domain: C1S78_018690.

## Citrate cycle, first carbon oxidation, oxaloacetate => 2-oxoglutarate (module M00010, complete in this genome)
1) Oxaloacetate + Acetyl-CoA <=> Citrate. Citrate + CoA <=> Acetyl-CoA + H2O + Oxaloacetate (R00351, EC 2.3.3.1). Catalysed by citrate synthase: C1S78_003565, C1S78_003585, C1S78_025880.
2) Citrate => Isocitrate. Citrate <=> cis-Aconitate + H2O (R01325, EC 4.2.1.3). Catalysed by aconitate hydratase: acnA (C1S78_013615). Then: Isocitrate <=> cis-Aconitate + H2O (R01900, EC 4.2.1.3). Catalysed by aconitate hydratase: acnA. Alternatively: Citrate <=> Isocitrate (R01324, EC 4.2.1.3). Catalysed by aconitate hydratase: acnA.
3) Isocitrate => 2-Oxoglutarate. Reaction R01899 then R00268 or R00267 or R00709.

## Phosphate acetyltransferase-acetate kinase pathway, acetyl-CoA => acetate (module M00579, complete in this genome)
1) Acetyl-CoA <=> Acetyl phosphate. Acetyl-CoA + Orthophosphate <=> CoA + Acetyl phosphate (R00230, EC 2.3.1.8). Catalysed by phosphate acetyltransferase: pta (C1S78_024770).
2) Acetyl phosphate <=> Acetate. ATP + Acetate <=> ADP + Acetyl phosphate (R00315, EC 2.7.2.1). Catalysed by acetate kinase: C1S78_024765.

## Reductive pentose phosphate cycle (Calvin cycle) (module M00165, partly present)
1) CO2 + D-Ribulose 1,5-bisphosphate => 3-Phospho-D-glycerate. Reaction R00024.
2) 3-Phospho-D-glycerate <=> 3-Phospho-D-glyceroyl phosphate. Reaction R01512 (C1S78_013375), as in step 7 of module M00001.
3) 3-Phospho-D-glyceroyl phosphate <=> D-Glyceraldehyde 3-phosphate. Reaction R01061 (C1S78_014060, gap), as in step 6 of module M00001.
4) D-Glyceraldehyde 3-phosphate <=> Glycerone phosphate. Reaction R01015 (C1S78_013380), as in step 5 of module M00001.
5) D-Glyceraldehyde 3-phosphate + Glycerone phosphate <=> D-Fructose 1,6-bisphosphate. Reaction R01068 (fbaA), as in step 4 of module M00001.
6) D-Fructose 1,6-bisphosphate => D-Fructose 6-phosphate. D-Fructose 1,6-bisphosphate + H2O <=> D-Fructose 6-phosphate + Orthophosphate (R00762, EC 3.1.3.11). Catalysed by fructose-1,6-bisphosphatase II: glpX (C1S78_005330).
7) D-Fructose 6-phosphate + D-Glyceraldehyde 3-phosphate <=> D-Erythrose 4-phosphate + D-Xylulose 5-phosphate. Reaction R01067 (C1S78_002530, C1S78_002535, C1S78_013465, C1S78_015100), as in step 8 of module M00004.
8) D-Erythrose 4-phosphate + Glycerone phosphate => Sedoheptulose 1,7-bisphosphate. Sedoheptulose 1,7-bisphosphate <=> Glycerone phosphate + D-Erythrose 4-phosphate (R01829, EC 4.1.2.13). Catalysed by fructose-bisphosphate aldolase, class II: fbaA.
9) From the product of step 7: D-Erythrose 4-phosphate + D-Fructose 6-phosphate <=> Sedoheptulose 7-phosphate + D-Glyceraldehyde 3-phosphate. Reaction R08575 (tal), as in step 7 of module M00004.
10) From the product of step 8: Sedoheptulose 1,7-bisphosphate => Sedoheptulose 7-phosphate. Reaction R01845.
11) Sedoheptulose 7-phosphate + D-Glyceraldehyde 3-phosphate <=> D-Ribose 5-phosphate + D-Xylulose 5-phosphate. Reaction R01641 (C1S78_002530, C1S78_002535, C1S78_013465, C1S78_015100), as in step 6 of module M00004.
12) D-Ribose 5-phosphate <=> D-Ribulose 5-phosphate. Reaction R01056 (C1S78_007905), as in step 5 of module M00004.
13) From the product of step 11: D-Xylulose 5-phosphate <=> D-Ribulose 5-phosphate. Reaction R01529 (rpe), as in step 4 of module M00004.
14) D-Ribulose 5-phosphate => D-Ribulose 1,5-bisphosphate. Reaction R01523.

## Glyoxylate cycle (module M00012, partly present)
1) Acetyl-CoA + Oxaloacetate <=> Citrate. Reaction R00351 (C1S78_003565, C1S78_003585, C1S78_025880), as in step 1 of module M00010.
2) Citrate => cis-Aconitate. Reaction R01325 (acnA), as in step 2 of module M00010.
3) cis-Aconitate => Isocitrate. Reaction R01900 (acnA), as in step 2 of module M00010.
4) Isocitrate => Glyoxylate. Isocitrate <=> Succinate + Glyoxylate (R00479, EC 4.1.3.1). Catalysed by isocitrate/methylisocitrate lyase: C1S78_015160, aceA (C1S78_024140).
5) Acetyl-CoA + Glyoxylate <=> (S)-Malate. (S)-Malate + CoA <=> Acetyl-CoA + H2O + Glyoxylate (R00472, EC 2.3.3.9). Catalysed by malate synthase: C1S78_015645.
6) (S)-Malate <=> Oxaloacetate. Reaction R00342.

## Serine biosynthesis, glycerate-3P => serine (module M00020, partly present)
1) 3-Phospho-D-glycerate => 3-Phosphonooxypyruvate. Reaction R01513.
2) 3-Phosphonooxypyruvate => O-Phospho-L-serine. O-Phospho-L-serine + 2-Oxoglutarate <=> 3-Phosphonooxypyruvate + L-Glutamate (R04173, EC 2.6.1.52). Catalysed by phosphoserine aminotransferase: C1S78_003545.
3) O-Phospho-L-serine => L-Serine. O-Phospho-L-serine + H2O <=> L-Serine + Orthophosphate (R00582, EC 3.1.3.3). Catalysed by phosphoserine phosphatase: serB (C1S78_017610).

## Further reactions
  Acetyl-CoA => Malonyl-CoA. ATP + Acetyl-CoA + HCO3- <=> ADP + Orthophosphate + Malonyl-CoA (R00742, EC 6.4.1.2). Catalysed by acetyl-CoA carboxylase biotin carboxyl carrier protein: C1S78_020200; acetyl-CoA/propionyl-CoA/long-chain acyl-CoA carboxylase, biotin carboxylase, biotin carboxyl carrier protein: C1S78_020710; acetyl-CoA/propionyl-CoA carboxylase carboxyl transferase subunit: C1S78_009085.
  3-Hydroxypropionyl-CoA => Propenoyl-CoA. 3-Hydroxypropionyl-CoA <=> Propenoyl-CoA + H2O (R03045, EC 4.2.1.17). Catalysed by 3-hydroxyacyl-CoA dehydrogenase / enoyl-CoA hydratase / 3-hydroxybutyryl-CoA epimerase: C1S78_003365.
  Succinate <=> Fumarate. Quinone + Succinate <=> Hydroquinone + Fumarate (R02164, EC 1.3.5.1). Catalysed by succinate dehydrogenase flavoprotein subunit: C1S78_001395; succinate dehydrogenase iron-sulfur subunit: C1S78_021015; succinate dehydrogenase cytochrome b subunit: sdhC (C1S78_021000).
  Crotonoyl-CoA <=> (S)-3-Hydroxybutanoyl-CoA. (S)-3-Hydroxybutanoyl-CoA <=> Crotonoyl-CoA + H2O (R03026, EC 4.2.1.17). Catalysed by 3-hydroxyacyl-CoA dehydrogenase / enoyl-CoA hydratase / 3-hydroxybutyryl-CoA epimerase: C1S78_003365.
  (S)-3-Hydroxybutanoyl-CoA <=> Acetoacetyl-CoA. (S)-3-Hydroxybutanoyl-CoA + NAD+ <=> Acetoacetyl-CoA + NADH + H+ (R01975, EC 1.1.1.35). Catalysed by 3-hydroxyacyl-CoA dehydrogenase / enoyl-CoA hydratase / 3-hydroxybutyryl-CoA epimerase: C1S78_003365.
  Acetoacetyl-CoA <=> Acetyl-CoA. 2 Acetyl-CoA <=> CoA + Acetoacetyl-CoA (R00238, EC 2.3.1.9). Catalysed by acetyl-CoA C-acetyltransferase: C1S78_001145, C1S78_003360, C1S78_003760, C1S78_004045, C1S78_004055, C1S78_004080, C1S78_004320, C1S78_005150, C1S78_006925, C1S78_015510, C1S78_018020, C1S78_019500, C1S78_025185, C1S78_025355, C1S78_025460.
  Acetyl-CoA <=> Pyruvate. 2 Reduced ferredoxin + Acetyl-CoA + CO2 + 2 H+ <=> 2 Oxidized ferredoxin + Pyruvate + CoA (R01196, EC 1.2.7.11). Catalysed by 2-oxoglutarate/2-oxoacid ferredoxin oxidoreductase subunit alpha: C1S78_008040; 2-oxoglutarate/2-oxoacid ferredoxin oxidoreductase subunit beta: C1S78_008045.
  Phosphoenolpyruvate => Oxaloacetate. Orthophosphate + Oxaloacetate <=> H2O + Phosphoenolpyruvate + CO2 (R00345, EC 4.1.1.31). Catalysed by phosphoenolpyruvate carboxylase: ppc (C1S78_013405).
  Succinate <=> Succinyl-CoA. ATP + Succinate + CoA <=> ADP + Orthophosphate + Succinyl-CoA (R00405, EC 6.2.1.5). Catalysed by succinyl-CoA synthetase alpha subunit: sucD (C1S78_004280); succinyl-CoA synthetase beta subunit: sucC (C1S78_004275).
  (2S)-Ethylmalonyl-CoA <=> (2R)-Ethylmalonyl-CoA (R09979, EC 5.1.99.1). Catalysed by methylmalonyl-CoA/ethylmalonyl-CoA epimerase: mce.
  Pyruvate => Oxaloacetate. ATP + Pyruvate + HCO3- <=> ADP + Orthophosphate + Oxaloacetate (R00344, EC 6.4.1.1). Catalysed by pyruvate carboxylase: C1S78_010835, C1S78_025885.
  Succinyl-CoA <=> 2-Oxoglutarate. 2 Reduced ferredoxin + Succinyl-CoA + CO2 + 2 H+ <=> 2 Oxidized ferredoxin + 2-Oxoglutarate + CoA (R01197, EC 1.2.7.11, 1.2.7.3). Catalysed by 2-oxoglutarate/2-oxoacid ferredoxin oxidoreductase subunit alpha: C1S78_008040; 2-oxoglutarate/2-oxoacid ferredoxin oxidoreductase subunit beta: C1S78_008045.
  Hydrogen peroxide => Oxygen. 2 Hydrogen peroxide <=> Oxygen + 2 H2O (R00009, EC 1.11.1.6). Catalysed by catalase: C1S78_012720, C1S78_012740.
  Glycine => L-Serine. 5,10-Methylenetetrahydrofolate + Glycine + H2O <=> Tetrahydrofolate + L-Serine (R00945, EC 2.1.2.1). Catalysed by glycine hydroxymethyltransferase: C1S78_005290, C1S78_014115, C1S78_022375.
  5,10-Methylenetetrahydromethanopterin => 5-Methyl-5,6,7,8-tetrahydromethanopterin. 5,10-Methylenetetrahydromethanopterin + Reduced coenzyme F420 <=> 5-Methyl-5,6,7,8-tetrahydromethanopterin + Coenzyme F420 (R04464, EC 1.5.98.2). Catalysed by 5,10-methylenetetrahydromethanopterin reductase: C1S78_018685.
  Acetate => Acetyl-CoA. ATP + Acetate + CoA <=> AMP + Diphosphate + Acetyl-CoA (R00235, EC 6.2.1.1). Catalysed by acetyl-CoA synthetase: C1S78_003650, acs (C1S78_026615).
  Propanoyl-CoA => Propenoyl-CoA. Propanoyl-CoA + Oxygen <=> Propenoyl-CoA + Hydrogen peroxide (R12356, EC 1.3.3.6). Catalysed by acyl-CoA oxidase: C1S78_028945.
  3-Oxopropanoate => Acetyl-CoA. 3-Oxopropanoate + CoA + NAD+ <=> Acetyl-CoA + CO2 + NADH + H+ (R00705, EC 1.2.1.18, 1.2.1.27). Catalysed by malonate-semialdehyde dehydrogenase (acetylating) / methylmalonate-semialdehyde dehydrogenase: C1S78_022665.
  3-Oxopropanoate => Acetyl-CoA. 3-Oxopropanoate + CoA + NADP+ <=> Acetyl-CoA + CO2 + NADPH + H+ (R00706, EC 1.2.1.18). Catalysed by malonate-semialdehyde dehydrogenase (acetylating) / methylmalonate-semialdehyde dehydrogenase: C1S78_022665.
  L-Serine => O-Acetyl-L-serine. L-Serine + Acetyl-CoA <=> O-Acetyl-L-serine + CoA (R00586, EC 2.3.1.30). Catalysed by serine O-acetyltransferase: cysE (C1S78_008420).
  D-Ribose 5-phosphate <=> 5-Phospho-alpha-D-ribose 1-diphosphate. ATP + D-Ribose 5-phosphate <=> AMP + 5-Phospho-alpha-D-ribose 1-diphosphate (R01049, EC 2.7.6.1). Catalysed by ribose-phosphate pyrophosphokinase: C1S78_004715, C1S78_007920.
  (Z)-But-2-ene-1,2,3-tricarboxylate <=> (2S,3R)-3-Hydroxybutane-1,2,3-tricarboxylate. (2S,3R)-3-Hydroxybutane-1,2,3-tricarboxylate <=> (Z)-But-2-ene-1,2,3-tricarboxylate + H2O (R04425, EC 4.2.1.99). Catalysed by aconitate hydratase A / 2-methylisocitrate dehydratase: acnA.
  Pyruvate => Acetyl-CoA. Pyruvate + CoA + NAD+ <=> Acetyl-CoA + CO2 + NADH + H+ (R00209, EC 1.2.1.104). Catalysed by pyruvate dehydrogenase E1 component: C1S78_006360; dihydrolipoyl dehydrogenase: lpdA; pyruvate dehydrogenase E2 component (dihydrolipoyllysine-residue acetyltransferase): sucB (C1S78_009495).
  Butanoyl-CoA => Crotonoyl-CoA. Butanoyl-CoA + FAD <=> FADH2 + Crotonoyl-CoA (R01175, EC 1.3.3.6). Catalysed by acyl-CoA oxidase: C1S78_028945.
  2-Oxoglutarate => Succinyl-CoA. 2-Oxoglutarate + CoA + NAD+ <=> Succinyl-CoA + CO2 + NADH + H+ (R08549, EC 1.2.1.105). Catalysed by dihydrolipoyl dehydrogenase: lpdA; multifunctional 2-oxoglutarate metabolism enzyme: C1S78_006280.
  alpha-D-Glucose 6-phosphate <=> beta-D-Fructose 6-phosphate (R02740, EC 5.3.1.9). Catalysed by glucose-6-phosphate isomerase: pgi.
  L-Serine => Ammonia + Pyruvate. L-Serine <=> Pyruvate + Ammonia (R00220, EC 4.3.1.17, 4.3.1.19). Catalysed by L-serine dehydratase: C1S78_022415; threonine dehydratase: ilvA (C1S78_017250).
  D-Gluconic acid => 6-Phospho-D-gluconate. ATP + D-Gluconic acid <=> ADP + 6-Phospho-D-gluconate (R01737, EC 2.7.1.12). Catalysed by gluconokinase: C1S78_008945.
  Formaldehyde => Formate. S-(Hydroxymethyl)glutathione + NAD+ <=> S-Formylglutathione + NADH + H+ (R06983, EC 1.1.1.284). Catalysed by S-(hydroxymethyl)glutathione dehydrogenase / alcohol dehydrogenase: C1S78_000720, C1S78_002290.
  Formamide => Formate + Ammonia. Formamide + H2O <=> Formate + Ammonia (R00524, EC 3.5.1.49). Catalysed by formamidase: C1S78_011255.

## Other genes on the map
  prpB (C1S78_025875): methylisocitrate lyase [K03417; EC 4.1.3.30]

## Modules complete in this genome
  Cysteine biosynthesis, serine => cysteine (M00021)
  Citrate cycle, first carbon oxidation, oxaloacetate => 2-oxoglutarate (M00010)
  Citrate cycle, second carbon oxidation, 2-oxoglutarate => oxaloacetate (M00011)
  Glycolysis, core module involving three-carbon compounds (M00002)
  Pentose phosphate pathway (Pentose phosphate cycle) (M00004)
  PRPP biosynthesis, ribose-5P => PRPP (M00005)
  Pentose phosphate pathway, oxidative phase, glucose-6P => ribulose-5P (M00006)
  Glycolysis (Embden-Meyerhof pathway), glucose => pyruvate (M00001)
  Pentose phosphate pathway, non-oxidative phase, fructose-6P => ribose-5P (M00007)
  Propanoyl-CoA metabolism, propanoyl-CoA => succinyl-CoA (M00741)
  Glycine cleavage system (M00621)
  Phosphate acetyltransferase-acetate kinase pathway, acetyl-CoA => acetate (M00579)
  Pyruvate oxidation, pyruvate => acetyl-CoA (M00307)
  Methylcitrate cycle (M00982)
